Cardiolipin Biosynthesis CL(16:0/18:3(6Z,9Z,12Z)/18:3(6Z,9Z,12Z)/20:1(13Z)) (SMP0081151, PW082167)

Organism: Arabidopsis thaliana
Category: Metabolite Pathway / Metabolic

Steps
1. NADH + Dihydroxyacetone phosphate + Hydrogen Ion => NAD + Glycerol 3-phosphate; enzyme: Glycerol-3-phosphate dehydrogenase [NAD(+)], chloroplastic (DHAPRD)
2. Palmityl-CoA + Glycerol 3-phosphate => Coenzyme A + LPA(16:0/0:0); enzyme: glycerol-3-phosphate acyltransferase 1 (GPAT1)
3. LPA(16:0/0:0) + gamma-Linolenoyl-CoA => PA(16:0/18:3(6Z,9Z,12Z)) + Coenzyme A; enzyme: 1-acyl-sn-glycerol-3-phosphate acyltransferase 3 (LPAT3)
4. Transport: PA(16:0/18:3(6Z,9Z,12Z)) [Mitochondrial Outer Membrane] => PA(16:0/18:3(6Z,9Z,12Z)) [Mitochondrial Inner Membrane]
5. PA(16:0/18:3(6Z,9Z,12Z)) + Cytidine triphosphate => CDP-DG(16:0/18:3(6Z,9Z,12Z)) + Pyrophosphate; enzyme: Phosphatidate cytidylyltransferase 1 (CDS1); EC 2.7.7.41
6. CDP-DG(16:0/18:3(6Z,9Z,12Z)) + Glycerol 3-phosphate => Cytidine monophosphate + PGP(16:0/18:3(6Z,9Z,12Z)); enzyme: CDP-diacylglycerol--glycerol-3-phosphate 3-phosphatidyltransferase 1, chloroplastic (PGP1); EC 2.7.8.5
7. Water + PGP(16:0/18:3(6Z,9Z,12Z)) => PG(16:0/18:3(6Z,9Z,12Z)) + Phosphate; enzyme: Putative dual specificity protein phosphatase DSP8 (AT2G35680)
8. PG(16:0/18:3(6Z,9Z,12Z)) + CDP-DG(18:3(6Z,9Z,12Z)/20:1(13Z)) => Cytidine monophosphate + CL(16:0/18:3(6Z,9Z,12Z)/18:3(6Z,9Z,12Z)/20:1(13Z)); enzyme: Cardiolipin synthase (CMP-forming), mitochondrial (CLS)

Linked pathways
Glycolysis via Dihydroxyacetone phosphate

Proteins
Cardiolipin synthase (CMP-forming), mitochondrial (CLS, Q93YW7); Phosphatidate cytidylyltransferase 1 (CDS1, O04928); 1-acyl-sn-glycerol-3-phosphate acyltransferase 3 (LPAT3, Q9SYC8); Putative dual specificity protein phosphatase DSP8 (AT2G35680, Q9ZQP1); glycerol-3-phosphate acyltransferase 1 (GPAT1, Q9SHJ5); CDP-diacylglycerol--glycerol-3-phosphate 3-phosphatidyltransferase 1, chloroplastic (PGP1, O80952); Glycerol-3-phosphate dehydrogenase [NAD(+)] 1, chloroplastic (DHAPRD, Q9SCX9)

Metabolites
CDP-DG(16:0/18:3(6Z,9Z,12Z)); CDP-DG(18:3(6Z,9Z,12Z)/20:1(13Z)); CL(16:0/18:3(6Z,9Z,12Z)/18:3(6Z,9Z,12Z)/20:1(13Z)); Coenzyme A; Cytidine monophosphate; Cytidine triphosphate; Dihydroxyacetone phosphate; Glycerol 3-phosphate; Hydrogen Ion; LPA(16:0/0:0); NAD; NADH; PA(16:0/18:3(6Z,9Z,12Z)); PG(16:0/18:3(6Z,9Z,12Z)); PGP(16:0/18:3(6Z,9Z,12Z)); Palmityl-CoA; Phosphate; Pyrophosphate; Water; gamma-Linolenoyl-CoA

Description
Cardiolipin (CL) is an important component of the inner mitochondrial membrane, and it is essential for the optimal function of numerous enzymes that are involved in mitochondrial energy metabolism (Wikipedia). Cardiolipin biosynthesis occurs mainly in the mitochondria. All membrane-localized enzymes are coloured dark green in the image. First, dihydroxyacetone phosphate (or glycerone phosphate) from glycolysis is used by the chloroplastic enzyme glycerol-3-phosphate dehydrogenase [NAD(+)] to synthesize sn-glycerol 3-phosphate. Second, the mitochondrial enzyme glycerol-3-phosphate acyltransferase esterifies an acyl-group to the sn-1 position of sn-glycerol 3-phosphate to form 1-acyl-sn-glycerol 3-phosphate (lysophosphatidic acid or LPA). Third, the enzyme 1-acyl-sn-glycerol-3-phosphate acyltransferase converts LPA into phosphatidic acid (PA or 1,2-diacyl-sn-glycerol 3-phosphate) by esterifying an acyl-group to the sn-2 position of the glycerol backbone. PA is then transferred to the inner mitochondrial membrane to continue cardiolipin synthesis. Fourth, magnesium-dependent phosphatidate cytidylyltransferase catalyzes the conversion of PA into CDP-diacylglycerol. Fifth, CDP-diacylglycerol--glycerol-3-phosphate 3-phosphatidyltransferase synthesizes phosphatidylglycerophosphate (PGP). Sixth, phosphatidylglycerophosphatase and protein-tyrosine phosphatase dephosphorylates PGP to form phosphatidylglycerol (PG). Last, cardiolipin synthase catalyzes the synthesis of cardiolipin by transferring a phosphatidyl group from a second CDP-diacylglycerol to PG. It requires a divalent metal cation cofactor.

References
PMID 22409430, PMID 22303259, PMID 9628582, PMID 27862469, PMID 14593172, PMID 12897259, PMID 11130712, PMID 14993207, PMID 9085581, PMID 12068104, PMID 10617197